28037.232 (emmamglass/Bacterial_Pathogens_GENRE_Database): Sphingolipid metabolism
Organism: Streptococcus mitis
3 reactions and 5 genes.
The model file names no subsystems; reactions are grouped by the subsystem or pathway that their identifiers have in BiGG, VMH, KEGG or MetaCyc, so a group may be only a fragment of its pathway.
The model names genes by KEGG entries, such as smb:smi_1534. These are probably homologs, not this organism's own genes.

reaction | equation | compartment | EC | gene rule | PMID
rxn15402_c: R06099 | LacCer + H2O ⇌ alpha-D-Galactose + Glucocerebroside | cytosol | 3.2.1.23 | smb:smi_1534 or sgw:D7D53_05520 | -
rxn06798_c: Sulfatide sulfohydrolase | Sulfatide + H2O ⇌ Sulfate + H+ + Cerebroside | cytosol | 3.1.6.1, 3.1.6.8 | vir:X953_15095 | -
rxn15443_c: Acylneuraminyl hydrolase | Cerebroside + 5-acetamido-3,5-dideoxy-D-glycero-beta-D-galacto-non-2-ulopyranosonate ⇌ GM4 + H2O | cytosol | 3.2.1.18 | smb:smi_0601 or stv:V470_02445 | -